Transport, Outer Membrane in Anaerotignum propionicum DSM 1682 X2
Subsystem of EMBL GEMs Anaerotignum propionicum DSM 1682 X2, a genome-scale metabolic model of Anaerotignum propionicum DSM 1682 X2. It holds 10 reactions and 1 gene.
The model file names no subsystems; reactions are grouped by the subsystem or pathway that their identifiers have in BiGG, VMH, KEGG or MetaCyc, so a group may be only a fragment of its pathway.

1. 2-oxobutanoate transport via diffusion (extracellular to periplasm)
   2-Oxobutanoate [extracellular space] ⇌ 2-Oxobutanoate [periplasm]
   Genes: WP_066053126.1

2. 3-methylbutanoic acid transport via diffusion (extracellular to periplasm)
   3-Methylbutanoic acid [extracellular space] ⇌ 3-Methylbutanoic acid [periplasm]
   Genes: WP_066053126.1

3. Arsenate transporter (extracellular to periplasm)
   Arsenate [extracellular space] ⇌ Arsenate [periplasm]
   Genes: WP_066053126.1

4. Butanol transport via diffusion (extracellular to periplasm)
   Butanol [extracellular space] ⇌ Butanol [periplasm]
   Genes: WP_066053126.1

5. Fe-enterobactin transport via ton system (extracellular)
   Fe-enterobactin [extracellular space] + H+ [periplasm] → H+ [cytosol] + Fe-enterobactin [periplasm]

6. Guanine transport via diffusion (extracellular to periplasm)
   Guanine [extracellular space] ⇌ Guanine [periplasm]
   Genes: WP_066053126.1

7. Nitrogen exchange, diffusion (extra-organism to periplasm)
   Nitrogen [extracellular space] ⇌ Nitrogen [periplasm]
   Genes: WP_066053126.1

8. Oxalate:Formate antiporter (extracellular to periplasm)
   Oxalate [extracellular space] ⇌ Oxalate [periplasm]
   Genes: WP_066053126.1

9. Salmochelin S4 Fe III transport via ton system extracellular
   H+ [periplasm] + Salmochelin-S4-Fe-III [extracellular space] → H+ [cytosol] + Salmochelin-S4-Fe-III [periplasm]

10. Toluene  outer membrane porin transport
   Toluene [extracellular space] ⇌ Toluene [periplasm]
   Genes: WP_066053126.1